# Cardiolipin Biosynthesis CL(15:0/18:0/a-21:0/22:0) (SMP0662356)

Organism: Rattus norvegicus
Category: Metabolite Pathway / Metabolic
Propagated by homology from SMP0221840

## Summary
Cardiolipin (CL) is an important component of the inner mitochondrial membrane where it constitutes about 20% of the total lipid composition. It is essential for the optimal function of numerous enzymes that are involved in mitochondrial energy metabolism (Wikipedia). Cardiolipin biosynthesis occurs mainly in the mitochondria, but there also exists an alternative synthesis route for CDP-diacylglycerol that takes place in the endoplasmic reticulum. This second route may supplement this pathway. All membrane-localized enzymes are coloured dark green in the image. First, dihydroxyacetone phosphate (or glycerone phosphate) from glycolysis is used by the cytosolic enzyme glycerol-3-phosphate dehydrogenase [NAD(+)] to synthesize sn-glycerol 3-phosphate. Second, the mitochondrial outer membrane enzyme glycerol-3-phosphate acyltransferase esterifies an acyl-group to the sn-1 position of sn-glycerol 3-phosphate to form 1-acyl-sn-glycerol 3-phosphate (lysophosphatidic acid or LPA). Third, the enzyme 1-acyl-sn-glycerol-3-phosphate acyltransferase converts LPA into phosphatidic acid (PA or 1,2-diacyl-sn-glycerol 3-phosphate) by esterifying an acyl-group to the sn-2 position of the glycerol backbone. PA is then transferred to the inner mitochondrial membrane to continue cardiolipin synthesis. Fourth, magnesium-dependent phosphatidate cytidylyltransferase catalyzes the conversion of PA into CDP-diacylglycerol. Fifth, CDP-diacylglycerol--glycerol-3-phosphate 3-phosphatidyltransferase synthesizes phosphatidylglycerophosphate (PGP). Sixth, phosphatidylglycerophosphatase and protein-tyrosine phosphatase dephosphorylates PGP to form phosphatidylglycerol (PG). Last, cardiolipin synthase catalyzes the synthesis of cardiolipin by transferring a phosphatidyl group from a second CDP-diacylglycerol to PG. It requires a divalent metal cation cofactor.

## References
PMID 15057822, PMID 22673903, PMID 15489334, PMID 15632090